A KEGG organism pathway
Organism: Chryseobacterium nepalense (Prokaryotes > Bacteria > Bacteroidota > Chryseobacterium) (part 3 of 6)
The steps and any description are KEGG's general ones. This genome's genes are matched to them by orthology.

[Reaction sequence 38 (genes listed for only part of it)]
(6) Lipid A disaccharide <=> 2,3,2'3'-Tetrakis(3-hydroxytetradecanoyl)-D-glucosaminyl-1,6-beta-D-glucosamine 1,4'-bisphosphate. ATP + Lipid A disaccharide <=> ADP + 2,3,2'3'-Tetrakis(3-hydroxytetradecanoyl)-D-glucosaminyl-1,6-beta-D-glucosamine 1,4'-bisphosphate (R04657, EC 2.7.1.130). Catalysed by tetraacyldisaccharide 4'-kinase: lpxK (M0D58_08645).
(7) 2,3,2'3'-Tetrakis(3-hydroxytetradecanoyl)-D-glucosaminyl-1,6-beta-D-glucosamine 1,4'-bisphosphate <=> 3-Deoxy-D-manno-octulosonyl-lipid IV(A). 2,3,2'3'-Tetrakis(3-hydroxytetradecanoyl)-D-glucosaminyl-1,6-beta-D-glucosamine 1,4'-bisphosphate + CMP-3-deoxy-D-manno-octulosonate <=> 3-Deoxy-D-manno-octulosonyl-lipid IV(A) + CMP (R04658, EC 2.4.99.12). Catalysed by 3-deoxy-D-manno-octulosonic-acid transferase: M0D58_09165.
(8) 3-Deoxy-D-manno-octulosonyl-lipid IV(A) <=> KDO2-lipid IVA. 3-Deoxy-D-manno-octulosonyl-lipid IV(A) + CMP-3-deoxy-D-manno-octulosonate <=> KDO2-lipid IVA + CMP (R05074, EC 2.4.99.13). Catalysed by 3-deoxy-D-manno-octulosonic-acid transferase: M0D58_09165.
(9) KDO2-lipid IVA <=> Lauroyl-KDO2-lipid IV(A). Dodecanoyl-[acyl-carrier protein] + KDO2-lipid IVA <=> Lauroyl-KDO2-lipid IV(A) + Acyl-carrier protein (R05146, EC 2.3.1.241). Catalysed by Kdo2-lipid IVA lauroyltransferase/acyltransferase: M0D58_03680.
(10) Lauroyl-KDO2-lipid IV(A) <=> KDO2-lipid A. Reaction R05075. No gene is listed for this step.

[Reaction sequence 39 (genes listed for only part of it)]
(1) L-Aspartate <=> 4-Phospho-L-aspartate. ATP + L-Aspartate <=> ADP + 4-Phospho-L-aspartate (R00480, EC 2.7.2.4). Catalysed by aspartate kinase: M0D58_16210.
(2) 4-Phospho-L-aspartate <=> L-Aspartate 4-semialdehyde. L-Aspartate 4-semialdehyde + Orthophosphate + NADP+ <=> 4-Phospho-L-aspartate + NADPH + H+ (R02291, EC 1.2.1.11). Catalysed by aspartate-semialdehyde dehydrogenase: M0D58_12500.
(3) L-Aspartate 4-semialdehyde <=> (2S,4S)-4-Hydroxy-2,3,4,5-tetrahydrodipicolinate. L-Aspartate 4-semialdehyde + Pyruvate <=> (2S,4S)-4-Hydroxy-2,3,4,5-tetrahydrodipicolinate + H2O (R10147, EC 4.3.3.7). Catalysed by 4-hydroxy-tetrahydrodipicolinate synthase: dapA (M0D58_07505).
(4) (2S,4S)-4-Hydroxy-2,3,4,5-tetrahydrodipicolinate <=> 2,3,4,5-Tetrahydrodipicolinate. 2,3,4,5-Tetrahydrodipicolinate + NAD+ + H2O <=> (2S,4S)-4-Hydroxy-2,3,4,5-tetrahydrodipicolinate + NADH + H+ (R04198, EC 1.17.1.8). Catalysed by 4-hydroxy-tetrahydrodipicolinate reductase: dapB (M0D58_06420). Alternatively: 2,3,4,5-Tetrahydrodipicolinate + NADP+ + H2O <=> (2S,4S)-4-Hydroxy-2,3,4,5-tetrahydrodipicolinate + NADPH + H+ (R04199, EC 1.17.1.8). Catalysed by 4-hydroxy-tetrahydrodipicolinate reductase: dapB.
(5) 2,3,4,5-Tetrahydrodipicolinate <=> N-Succinyl-2-L-amino-6-oxoheptanedioate. Succinyl-CoA + 2,3,4,5-Tetrahydrodipicolinate + H2O <=> CoA + N-Succinyl-2-L-amino-6-oxoheptanedioate (R04365, EC 2.3.1.117). Catalysed by 2,3,4,5-tetrahydropyridine-2,6-dicarboxylate N-succinyltransferase: M0D58_02665.
(6) N-Succinyl-2-L-amino-6-oxoheptanedioate <=> N-Succinyl-LL-2,6-diaminoheptanedioate. N-Succinyl-LL-2,6-diaminoheptanedioate + 2-Oxoglutarate <=> N-Succinyl-2-L-amino-6-oxoheptanedioate + L-Glutamate (R04475, EC 2.6.1.17). Catalysed by acetylornithine/N-succinyldiaminopimelate aminotransferase: M0D58_00420, M0D58_15170.
(7) N-Succinyl-LL-2,6-diaminoheptanedioate <=> LL-2,6-Diaminoheptanedioate. Reaction R02734. No gene is listed for this step.
(8) LL-2,6-Diaminoheptanedioate <=> meso-2,6-Diaminoheptanedioate (R02735, EC 5.1.1.7). Catalysed by diaminopimelate epimerase: dapF (M0D58_00250).
(9) meso-2,6-Diaminoheptanedioate <=> L-Lysine. meso-2,6-Diaminoheptanedioate <=> L-Lysine + CO2 (R00451, EC 4.1.1.20). Catalysed by diaminopimelate decarboxylase: lysA (M0D58_11970).

[Reaction sequence 40 (genes listed for only part of it)]
(1) GTP <=> 2,5-Diamino-6-(5-phospho-D-ribosylamino)pyrimidin-4(3H)-one. GTP + 4 H2O <=> Formate + 2,5-Diamino-6-(5-phospho-D-ribosylamino)pyrimidin-4(3H)-one + 2 Orthophosphate (R00425, EC 3.5.4.25). Catalysed by GTP cyclohydrolase II: ribA (M0D58_04265), ribA (M0D58_13675); 3,4-dihydroxy 2-butanone 4-phosphate synthase / GTP cyclohydrolase II: ribB (M0D58_14820).
(2) 2,5-Diamino-6-(5-phospho-D-ribosylamino)pyrimidin-4(3H)-one <=> 5-Amino-6-(5'-phosphoribosylamino)uracil. 2,5-Diamino-6-(5-phospho-D-ribosylamino)pyrimidin-4(3H)-one + H2O <=> 5-Amino-6-(5'-phosphoribosylamino)uracil + Ammonia (R03459, EC 3.5.4.26). Catalysed by diaminohydroxyphosphoribosylaminopyrimidine deaminase / 5-amino-6-(5-phosphoribosylamino)uracil reductase: ribD (M0D58_14540).
(3) 5-Amino-6-(5'-phosphoribosylamino)uracil <=> 5-Amino-6-(5'-phospho-D-ribitylamino)uracil. 5-Amino-6-(5'-phospho-D-ribitylamino)uracil + NADP+ <=> 5-Amino-6-(5'-phosphoribosylamino)uracil + NADPH + H+ (R03458, EC 1.1.1.193). Catalysed by diaminohydroxyphosphoribosylaminopyrimidine deaminase / 5-amino-6-(5-phosphoribosylamino)uracil reductase: ribD.
(4) 5-Amino-6-(5'-phospho-D-ribitylamino)uracil <=> 5-Amino-6-(1-D-ribitylamino)uracil. Reaction R07280. No gene is listed for this step.
(5) New starting compound: D-Ribulose 5-phosphate <=> L-3,4-Dihydroxybutan-2-one 4-phosphate. D-Ribulose 5-phosphate <=> L-3,4-Dihydroxybutan-2-one 4-phosphate + Formate (R07281, EC 4.1.99.12). Catalysed by 3,4-dihydroxy 2-butanone 4-phosphate synthase / GTP cyclohydrolase II: ribB.
(6) 5-Amino-6-(1-D-ribitylamino)uracil + L-3,4-Dihydroxybutan-2-one 4-phosphate <=> 6,7-Dimethyl-8-(D-ribityl)lumazine. 5-Amino-6-(1-D-ribitylamino)uracil + L-3,4-Dihydroxybutan-2-one 4-phosphate <=> 6,7-Dimethyl-8-(D-ribityl)lumazine + 2 H2O + Orthophosphate (R04457, EC 2.5.1.78). Catalysed by 6,7-dimethyl-8-ribityllumazine synthase: ribH (M0D58_10465).
(7) 6,7-Dimethyl-8-(D-ribityl)lumazine <=> Riboflavin. 2 6,7-Dimethyl-8-(D-ribityl)lumazine <=> Riboflavin + 5-Amino-6-(1-D-ribitylamino)uracil (R00066, EC 2.5.1.9). Catalysed by riboflavin synthase: M0D58_09245.
(8) Riboflavin <=> FMN. ATP + Riboflavin <=> ADP + FMN (R00549, EC 2.7.1.26). Catalysed by riboflavin kinase / FMN adenylyltransferase: M0D58_03275.
(9) FMN <=> FAD. ATP + FMN <=> Diphosphate + FAD (R00161, EC 2.7.7.2). Catalysed by riboflavin kinase / FMN adenylyltransferase: M0D58_03275.

[Reaction sequence 41 (genes listed for only part of it)]
(1) Malonyl-[acyl-carrier protein] <=> Malonyl-[acp] methyl ester. Reaction R09543. No gene is listed for this step.
(2) Malonyl-[acp] methyl ester <=> 3-Ketoglutaryl-[acp] methyl ester. Malonyl-[acp] methyl ester + Malonyl-[acyl-carrier protein] <=> 3-Ketoglutaryl-[acp] methyl ester + CO2 + Acyl-carrier protein (R10115, EC 2.3.1.179, 2.3.1.41). Catalysed by 3-oxoacyl-[acyl-carrier-protein] synthase I: M0D58_09815; 3-oxoacyl-[acyl-carrier-protein] synthase II: fabF, M0D58_09740.
(3) 3-Ketoglutaryl-[acp] methyl ester <=> 3-Hydroxyglutaryl-[acp] methyl ester. 3-Ketoglutaryl-[acp] methyl ester + NADPH + H+ <=> 3-Hydroxyglutaryl-[acp] methyl ester + NADP+ (R10116, EC 1.1.1.100). Catalysed by 3-oxoacyl-[acyl-carrier protein] reductase: fabG.
(4) 3-Hydroxyglutaryl-[acp] methyl ester <=> Enoylglutaryl-[acp] methyl ester. 3-Hydroxyglutaryl-[acp] methyl ester <=> Enoylglutaryl-[acp] methyl ester + H2O (R10117, EC 4.2.1.59). Catalysed by 3-hydroxyacyl-[acyl-carrier-protein] dehydratase: M0D58_09770.
(5) Enoylglutaryl-[acp] methyl ester <=> Glutaryl-[acp] methyl ester. Enoylglutaryl-[acp] methyl ester + NADPH + H+ <=> Glutaryl-[acp] methyl ester + NADP+ (R10118, EC 1.3.1.10). Catalysed by enoyl-[acyl-carrier protein] reductase I: M0D58_02010.
(6) Glutaryl-[acp] methyl ester <=> 3-Ketopimeloyl-[acp] methyl ester. Glutaryl-[acp] methyl ester + Malonyl-[acyl-carrier protein] <=> 3-Ketopimeloyl-[acp] methyl ester + CO2 + Acyl-carrier protein (R10119, EC 2.3.1.179, 2.3.1.41). Catalysed by 3-oxoacyl-[acyl-carrier-protein] synthase I: M0D58_09815; 3-oxoacyl-[acyl-carrier-protein] synthase II: fabF, M0D58_09740.
(7) 3-Ketopimeloyl-[acp] methyl ester <=> 3-Hydroxypimeloyl-[acp] methyl ester. 3-Ketopimeloyl-[acp] methyl ester + NADPH + H+ <=> 3-Hydroxypimeloyl-[acp] methyl ester + NADP+ (R10120, EC 1.1.1.100). Catalysed by 3-oxoacyl-[acyl-carrier protein] reductase: fabG.
(8) 3-Hydroxypimeloyl-[acp] methyl ester <=> Enoylpimeloyl-[acp] methyl ester. 3-Hydroxypimeloyl-[acp] methyl ester <=> Enoylpimeloyl-[acp] methyl ester + H2O (R10121, EC 4.2.1.59). Catalysed by 3-hydroxyacyl-[acyl-carrier-protein] dehydratase: M0D58_09770.
(9) Enoylpimeloyl-[acp] methyl ester <=> Pimeloyl-[acyl-carrier protein] methyl ester. Enoylpimeloyl-[acp] methyl ester + NADPH + H+ <=> Pimeloyl-[acyl-carrier protein] methyl ester + NADP+ (R10122, EC 1.3.1.10). Catalysed by enoyl-[acyl-carrier protein] reductase I: M0D58_02010.
(10) Pimeloyl-[acyl-carrier protein] methyl ester <=> Pimeloyl-[acyl-carrier protein]. Reaction R09725. No gene is listed for this step.

[Reaction sequence 42 (genes listed for only part of it)]
(1) Phenylacetic acid <=> Phenylacetyl-CoA. ATP + Phenylacetic acid + CoA <=> AMP + Diphosphate + Phenylacetyl-CoA (R02539, EC 6.2.1.30). Catalysed by phenylacetate-CoA ligase: M0D58_09835, M0D58_13835.
(2) Phenylacetyl-CoA <=> 2-(1,2-Epoxy-1,2-dihydrophenyl)acetyl-CoA. Phenylacetyl-CoA + Oxygen + NADPH + H+ <=> 2-(1,2-Epoxy-1,2-dihydrophenyl)acetyl-CoA + H2O + NADP+ (R09838, EC 1.14.13.149). Catalysed by ring-1,2-phenylacetyl-CoA epoxidase subunit PaaA: paaA (M0D58_13845); ring-1,2-phenylacetyl-CoA epoxidase subunit PaaB: paaB (M0D58_13850); ring-1,2-phenylacetyl-CoA epoxidase subunit PaaC: paaC (M0D58_13855); ring-1,2-phenylacetyl-CoA epoxidase subunit PaaD: paaJ (M0D58_13860); ring-1,2-phenylacetyl-CoA epoxidase subunit PaaE: M0D58_02515, M0D58_13840.
(3) 2-(1,2-Epoxy-1,2-dihydrophenyl)acetyl-CoA <=> 2-Oxepin-2(3H)-ylideneacetyl-CoA (R09837, EC 5.3.3.18). Catalysed by 2-(1,2-epoxy-1,2-dihydrophenyl)acetyl-CoA isomerase: M0D58_13865.
(4) 2-Oxepin-2(3H)-ylideneacetyl-CoA <=> 3-Oxo-5,6-dehydrosuberyl-CoA semialdehyde. 2-Oxepin-2(3H)-ylideneacetyl-CoA + H2O <=> 3-Oxo-5,6-dehydrosuberyl-CoA semialdehyde (R09836, EC 3.3.2.12). Catalysed by oxepin-CoA hydrolase / 3-oxo-5,6-dehydrosuberyl-CoA semialdehyde dehydrogenase: paaZ (M0D58_13900).
(5) 3-Oxo-5,6-dehydrosuberyl-CoA semialdehyde <=> 3-Oxo-5,6-dehydrosuberyl-CoA. 3-Oxo-5,6-dehydrosuberyl-CoA semialdehyde + NADP+ + H2O <=> 3-Oxo-5,6-dehydrosuberyl-CoA + NADPH + H+ (R09820, EC 1.2.1.91). Catalysed by oxepin-CoA hydrolase / 3-oxo-5,6-dehydrosuberyl-CoA semialdehyde dehydrogenase: paaZ.
(6) 3-Oxo-5,6-dehydrosuberyl-CoA <=> 5-Carboxy-2-pentenoyl-CoA. 3-Oxo-5,6-dehydrosuberyl-CoA + CoA <=> 5-Carboxy-2-pentenoyl-CoA + Acetyl-CoA (R09839, EC 2.3.1.223). Catalysed by 2-(1,2-epoxy-1,2-dihydrophenyl)acetyl-CoA isomerase: M0D58_13865.
(7) 5-Carboxy-2-pentenoyl-CoA <=> (3S)-3-Hydroxyadipyl-CoA. Reaction R06942. No gene is listed for this step.
(8) (3S)-3-Hydroxyadipyl-CoA <=> 3-Oxoadipyl-CoA. (3S)-3-Hydroxyadipyl-CoA + NAD+ <=> 3-Oxoadipyl-CoA + NADH + H+ (R06941, EC 1.1.1.157). Catalysed by 3-hydroxybutyryl-CoA dehydrogenase: M0D58_04840, M0D58_13870.
(9) 3-Oxoadipyl-CoA <=> Succinyl-CoA. Succinyl-CoA + Acetyl-CoA <=> CoA + 3-Oxoadipyl-CoA (R00829, EC 2.3.1.16). Catalysed by acetyl-CoA acyltransferase: M0D58_02485.

[Reaction sequence 43 (genes listed for only part of it)]
(1) Chorismate <=> Isochorismate (R01717, EC 5.4.4.2). Catalysed by isochorismate synthase: M0D58_16340.
(2) Isochorismate <=> 2-Succinyl-5-enolpyruvyl-6-hydroxy-3-cyclohexene-1-carboxylate. Isochorismate + 2-Oxoglutarate <=> 2-Succinyl-5-enolpyruvyl-6-hydroxy-3-cyclohexene-1-carboxylate + CO2 (R08165, EC 2.2.1.9). Catalysed by 2-succinyl-5-enolpyruvyl-6-hydroxy-3-cyclohexene-1-carboxylate synthase: menD (M0D58_11810).
(3) 2-Succinyl-5-enolpyruvyl-6-hydroxy-3-cyclohexene-1-carboxylate <=> (1R,6R)-6-Hydroxy-2-succinylcyclohexa-2,4-diene-1-carboxylate. Reaction R08166. No gene is listed for this step.
(4) (1R,6R)-6-Hydroxy-2-succinylcyclohexa-2,4-diene-1-carboxylate <=> 2-Succinylbenzoate. Reaction R04031. No gene is listed for this step.
(5) 2-Succinylbenzoate <=> 2-Succinylbenzoyl-CoA. ATP + 2-Succinylbenzoate + CoA <=> AMP + Diphosphate + 2-Succinylbenzoyl-CoA (R04030, EC 6.2.1.26). Catalysed by o-succinylbenzoate---CoA ligase: M0D58_08320.
(6) 2-Succinylbenzoyl-CoA <=> 1,4-Dihydroxy-2-naphthoyl-CoA. 2-Succinylbenzoyl-CoA <=> 1,4-Dihydroxy-2-naphthoyl-CoA + H2O (R07263, EC 4.1.3.36). Catalysed by naphthoate synthase: M0D58_03375.
(7) 1,4-Dihydroxy-2-naphthoyl-CoA <=> 1,4-Dihydroxy-2-naphthoate. 1,4-Dihydroxy-2-naphthoyl-CoA + H2O <=> 1,4-Dihydroxy-2-naphthoate + CoA (R07262, EC 3.1.2.28). Catalysed by 1,4-dihydroxy-2-naphthoyl-CoA hydrolase: M0D58_16360.
(8) 1,4-Dihydroxy-2-naphthoate + all-trans-Polyprenyl diphosphate <=> Demethylmenaquinol. all-trans-Polyprenyl diphosphate + 1,4-Dihydroxy-2-naphthoate <=> Demethylmenaquinol + Diphosphate + CO2 (R10757, EC 2.5.1.74). Catalysed by 1,4-dihydroxy-2-naphthoate polyprenyltransferase: menA (M0D58_03370).
(9) Demethylmenaquinol <=> Menaquinol. Demethylmenaquinol + S-Adenosyl-L-methionine <=> Menaquinol + S-Adenosyl-L-homocysteine (R09736, EC 2.1.1.163). Catalysed by demethylmenaquinone methyltransferase / 2-methoxy-6-polyprenyl-1,4-benzoquinol methylase: ubiE (M0D58_17960).

[Reaction sequence 44 (genes listed for only part of it)]
(1) Sulfur-carrier protein <=> Adenylyl-[sulfur-carrier protein]. Reaction R07459. No gene is listed for this step.
(2) Adenylyl-[sulfur-carrier protein] <=> Thiocarboxy-[sulfur-carrier protein]. Reaction R07461. No gene is listed for this step.
(3) New starting compound: L-Tyrosine <=> Iminoglycine. L-Tyrosine + S-Adenosyl-L-methionine + Reduced acceptor <=> Iminoglycine + 4-Cresol + 5'-Deoxyadenosine + L-Methionine + Acceptor (R10246, EC 4.1.99.19). Catalysed by 2-iminoacetate synthase: thiH (M0D58_10010).
(4) 1-Deoxy-D-xylulose 5-phosphate + Iminoglycine + Thiocarboxy-[sulfur-carrier protein] <=> 2-[(2R,5Z)-2-Carboxy-4-methylthiazol-5(2H)-ylidene]ethyl phosphate. 1-Deoxy-D-xylulose 5-phosphate + Iminoglycine + Thiocarboxy-[sulfur-carrier protein] <=> 2-[(2R,5Z)-2-Carboxy-4-methylthiazol-5(2H)-ylidene]ethyl phosphate + Sulfur-carrier protein + 2 H2O (R10247, EC 2.8.1.10). Catalysed by thiazole synthase: M0D58_10015.
(5) 2-[(2R,5Z)-2-Carboxy-4-methylthiazol-5(2H)-ylidene]ethyl phosphate <=> 2-(2-Carboxy-4-methylthiazol-5-yl)ethyl phosphate. Reaction R09977. No gene is listed for this step.
(6) New starting compound: Aminoimidazole ribotide <=> 4-Amino-2-methyl-5-(phosphooxymethyl)pyrimidine. Aminoimidazole ribotide + S-Adenosyl-L-methionine <=> 4-Amino-2-methyl-5-(phosphooxymethyl)pyrimidine + 5'-Deoxyadenosine + L-Methionine + Formate + CO (R03472, EC 4.1.99.17). Catalysed by phosphomethylpyrimidine synthase: thiC (M0D58_10035).
(7) 4-Amino-2-methyl-5-(phosphooxymethyl)pyrimidine <=> 4-Amino-5-hydroxymethyl-2-methylpyrimidine diphosphate. ATP + 4-Amino-2-methyl-5-(phosphooxymethyl)pyrimidine <=> ADP + 4-Amino-5-hydroxymethyl-2-methylpyrimidine diphosphate (R04509, EC 2.7.4.7). Catalysed by hydroxymethylpyrimidine/phosphomethylpyrimidine kinase: M0D58_10025.
(8) 4-Amino-5-hydroxymethyl-2-methylpyrimidine diphosphate + 2-(2-Carboxy-4-methylthiazol-5-yl)ethyl phosphate <=> Thiamin monophosphate. 4-Amino-5-hydroxymethyl-2-methylpyrimidine diphosphate + 2-(2-Carboxy-4-methylthiazol-5-yl)ethyl phosphate <=> Thiamin monophosphate + Diphosphate + CO2 (R10712, EC 2.5.1.3). Catalysed by thiamine-phosphate pyrophosphorylase: thiE (M0D58_10020), M0D58_10030.
(9) Thiamin monophosphate <=> Thiamin diphosphate. ATP + Thiamin monophosphate <=> ADP + Thiamin diphosphate (R00617, EC 2.7.4.16). Catalysed by thiamine-monophosphate kinase: thiL (M0D58_10775).

[Reaction sequence 45 (genes listed for only part of it)]
(1) L-Glutamate <=> N-Acetyl-L-glutamate. Reaction R00259. No gene is listed for this step.
(2) N-Acetyl-L-glutamate <=> N-Acetyl-L-glutamate 5-phosphate. ATP + N-Acetyl-L-glutamate <=> ADP + N-Acetyl-L-glutamate 5-phosphate (R02649, EC 2.7.2.8). Catalysed by acetylglutamate kinase: argB (M0D58_00430).
(3) N-Acetyl-L-glutamate 5-phosphate <=> N-Acetyl-L-glutamate 5-semialdehyde. N-Acetyl-L-glutamate 5-semialdehyde + Orthophosphate + NADP+ <=> N-Acetyl-L-glutamate 5-phosphate + NADPH + H+ (R03443, EC 1.2.1.38). Catalysed by N-acetyl-gamma-glutamyl-phosphate reductase: argC (M0D58_00415).
(4) N-Acetyl-L-glutamate 5-semialdehyde <=> N-Acetylornithine. N-Acetylornithine + 2-Oxoglutarate <=> N-Acetyl-L-glutamate 5-semialdehyde + L-Glutamate (R02283, EC 2.6.1.11). Catalysed by acetylornithine/N-succinyldiaminopimelate aminotransferase: M0D58_00420, M0D58_15170.
(5) N-Acetylornithine + Carbamoyl phosphate <=> N-Acetyl-L-citrulline. Reaction R07245. No gene is listed for this step.
(6) N-Acetyl-L-citrulline <=> L-Citrulline. N-Acetyl-L-citrulline + H2O <=> Acetate + L-Citrulline (R09107, EC 3.5.1.16). Catalysed by acetylornithine deacetylase: M0D58_00435.
(7) L-Citrulline + L-Aspartate <=> N-(L-Arginino)succinate. ATP + L-Citrulline + L-Aspartate <=> AMP + Diphosphate + N-(L-Arginino)succinate (R01954, EC 6.3.4.5). Catalysed by argininosuccinate synthase: argG (M0D58_00410).
(8) N-(L-Arginino)succinate <=> L-Arginine + Fumarate. N-(L-Arginino)succinate <=> Fumarate + L-Arginine (R01086, EC 4.3.2.1). Catalysed by argininosuccinate lyase: argH (M0D58_00440).

[Reaction sequence 46 (genes listed for only part of it)]
(1) GTP <=> Formamidopyrimidine nucleoside triphosphate. Reaction R00428 (folE), as in step 1 of reaction sequence 37.
(2) Formamidopyrimidine nucleoside triphosphate <=> 2,5-Diaminopyrimidine nucleoside triphosphate. Reaction R05046 (folE), as in step 2 of reaction sequence 37.
(3) 2,5-Diaminopyrimidine nucleoside triphosphate <=> 2,5-Diamino-6-(5'-triphosphoryl-3',4'-trihydroxy-2'-oxopentyl)-amino-4-oxopyrimidine. Reaction R05048 (folE), as in step 3 of reaction sequence 37.
(4) 2,5-Diamino-6-(5'-triphosphoryl-3',4'-trihydroxy-2'-oxopentyl)-amino-4-oxopyrimidine <=> 7,8-Dihydroneopterin 3'-triphosphate. Reaction R04639 (folE), as in step 4 of reaction sequence 37.
(5) 7,8-Dihydroneopterin 3'-triphosphate <=> 6-Carboxy-5,6,7,8-tetrahydropterin. 7,8-Dihydroneopterin 3'-triphosphate + H2O <=> 6-Carboxy-5,6,7,8-tetrahydropterin + Acetaldehyde + Triphosphate (R09959, EC 4.1.2.50). Catalysed by 6-pyruvoyltetrahydropterin/6-carboxytetrahydropterin synthase: M0D58_14990.
(6) 6-Carboxy-5,6,7,8-tetrahydropterin <=> 7-Carboxy-7-carbaguanine. 6-Carboxy-5,6,7,8-tetrahydropterin <=> 7-Carboxy-7-carbaguanine + Ammonia (R10002, EC 4.3.99.3). Catalysed by 7-carboxy-7-deazaguanine synthase: M0D58_10215.
(7) 7-Carboxy-7-carbaguanine <=> 7-Cyano-7-carbaguanine. Reaction R09978. No gene is listed for this step.
(8) 7-Cyano-7-carbaguanine <=> 7-Aminomethyl-7-carbaguanine. Reaction R07605. No gene is listed for this step.

[Reaction sequence 47 (genes listed for only part of it)]
(1) Phosphoenolpyruvate + D-Erythrose 4-phosphate <=> 2-Dehydro-3-deoxy-D-arabino-heptonate 7-phosphate. Reaction R01826. No gene is listed for this step.
(2) 2-Dehydro-3-deoxy-D-arabino-heptonate 7-phosphate <=> 3-Dehydroquinate. 2-Dehydro-3-deoxy-D-arabino-heptonate 7-phosphate <=> 3-Dehydroquinate + Orthophosphate (R03083, EC 4.2.3.4). Catalysed by 3-dehydroquinate synthase: aroB (M0D58_03385).
(3) 3-Dehydroquinate <=> 3-Dehydroshikimate. 3-Dehydroquinate <=> 3-Dehydroshikimate + H2O (R03084, EC 4.2.1.10). Catalysed by 3-dehydroquinate dehydratase II: M0D58_12920.
(4) 3-Dehydroshikimate <=> Shikimate. Reaction R02413. No gene is listed for this step.
(5) Shikimate <=> Shikimate 3-phosphate. ATP + Shikimate <=> ADP + Shikimate 3-phosphate (R02412, EC 2.7.1.71). Catalysed by shikimate kinase: M0D58_07390.
(6) Shikimate 3-phosphate <=> 5-O-(1-Carboxyvinyl)-3-phosphoshikimate. Phosphoenolpyruvate + Shikimate 3-phosphate <=> Orthophosphate + 5-O-(1-Carboxyvinyl)-3-phosphoshikimate (R03460, EC 2.5.1.19). Catalysed by 3-phosphoshikimate 1-carboxyvinyltransferase: M0D58_09525.
(7) 5-O-(1-Carboxyvinyl)-3-phosphoshikimate <=> Chorismate. 5-O-(1-Carboxyvinyl)-3-phosphoshikimate <=> Chorismate + Orthophosphate (R01714, EC 4.2.3.5). Catalysed by chorismate synthase: aroC (M0D58_08070).

[Reaction sequence 48 (genes listed for only part of it)]
(1) Acetyl-CoA <=> Acetoacetyl-CoA. 2 Acetyl-CoA <=> CoA + Acetoacetyl-CoA (R00238, EC 2.3.1.16, 2.3.1.9). Catalysed by acetyl-CoA C-acetyltransferase: M0D58_03460, M0D58_12275; acetyl-CoA acyltransferase: M0D58_02485.
(2) Acetoacetyl-CoA + Acetyl-CoA <=> (S)-3-Hydroxy-3-methylglutaryl-CoA. (S)-3-Hydroxy-3-methylglutaryl-CoA + CoA <=> Acetyl-CoA + H2O + Acetoacetyl-CoA (R01978, EC 2.3.3.10). Catalysed by hydroxymethylglutaryl-CoA synthase: M0D58_16120.
(3) (S)-3-Hydroxy-3-methylglutaryl-CoA <=> (R)-Mevalonate. Reaction R02082. No gene is listed for this step.
(4) (R)-Mevalonate <=> (R)-5-Phosphomevalonate. ATP + (R)-Mevalonate <=> ADP + (R)-5-Phosphomevalonate (R02245, EC 2.7.1.36). Catalysed by mevalonate kinase: M0D58_03445.
(5) (R)-5-Phosphomevalonate <=> (R)-5-Diphosphomevalonate. Reaction R03245. No gene is listed for this step.
(6) (R)-5-Diphosphomevalonate <=> Isopentenyl diphosphate. ATP + (R)-5-Diphosphomevalonate <=> ADP + Orthophosphate + Isopentenyl diphosphate + CO2 (R01121, EC 4.1.1.33). Catalysed by diphosphomevalonate decarboxylase: M0D58_16510.
(7) Isopentenyl diphosphate <=> Dimethylallyl diphosphate (R01123, EC 5.3.3.2). Catalysed by isopentenyl-diphosphate Delta-isomerase: idi (M0D58_18030).

[Reaction sequence 49 (genes listed for only part of it)]
(1) AMP <=> IMP. Reaction R00181. No gene is listed for this step.
(2) IMP <=> Inosine. IMP + H2O <=> Inosine + Orthophosphate (R01126, EC 3.1.3.5). Catalysed by 5'-nucleotidase: M0D58_07515; 5'/3'-nucleotidase: surE (M0D58_11090).
(3) From the substrate of step 1: AMP <=> Adenosine. AMP + H2O <=> Adenosine + Orthophosphate (R00183, EC 3.1.3.5). Catalysed by 5'-nucleotidase: M0D58_07515; 5'/3'-nucleotidase: surE.
(4) Adenosine <=> Inosine. Reaction R01560. No gene is listed for this step.
(5) Inosine <=> Hypoxanthine. Inosine + Orthophosphate <=> Hypoxanthine + alpha-D-Ribose 1-phosphate (R01863, EC 2.4.2.1). Catalysed by purine-nucleoside phosphorylase: M0D58_08640; purine-nucleoside phosphorylase: deoD (M0D58_07780).
(6) Hypoxanthine <=> Xanthine. Hypoxanthine + NAD+ + H2O <=> Xanthine + NADH + H+ (R01768, EC 1.17.1.4). Catalysed by xanthine dehydrogenase YagR molybdenum-binding subunit: M0D58_04410, M0D58_04425; xanthine dehydrogenase YagS FAD-binding subunit: M0D58_04415, M0D58_04430; xanthine dehydrogenase YagT iron-sulfur-binding subunit: M0D58_04420, M0D58_04435.
(7) Xanthine <=> Urate. Xanthine + NAD+ + H2O <=> Urate + NADH + H+ (R02103, EC 1.17.1.4). Catalysed by xanthine dehydrogenase YagR molybdenum-binding subunit: M0D58_04410, M0D58_04425; xanthine dehydrogenase YagS FAD-binding subunit: M0D58_04415, M0D58_04430; xanthine dehydrogenase YagT iron-sulfur-binding subunit: M0D58_04420, M0D58_04435.

[Reaction sequence 50 (genes listed for only part of it)]
(1) D-Glucuronate <=> D-Fructuronate (R01482, EC 5.3.1.12). Catalysed by glucuronate isomerase: uxaC.
(2) D-Fructuronate <=> D-Mannonate. Reaction R02454. No gene is listed for this step.
(3) D-Mannonate <=> 2-Dehydro-3-deoxy-D-gluconate. D-Mannonate <=> 2-Dehydro-3-deoxy-D-gluconate + H2O (R05606, EC 4.2.1.8). Catalysed by mannonate dehydratase: uxuA (M0D58_01325).
(4) 2-Dehydro-3-deoxy-D-gluconate <=> 2-Dehydro-3-deoxy-6-phospho-D-gluconate. Reaction R01541 (M0D58_07825), as in step 4 of reaction sequence 17.
(5) 2-Dehydro-3-deoxy-6-phospho-D-gluconate <=> Pyruvate + D-Glyceraldehyde 3-phosphate. Reaction R05605 (eda), as in step 5 of reaction sequence 17.

[Reaction sequence 51 (genes listed for only part of it)]
(1) L-Tyrosine <=> 3-(4-Hydroxyphenyl)pyruvate. L-Tyrosine + 2-Oxoglutarate <=> 3-(4-Hydroxyphenyl)pyruvate + L-Glutamate (R00734, EC 2.6.1.1, 2.6.1.9). Catalysed by aspartate aminotransferase: M0D58_01925, M0D58_03325, M0D58_14895; histidinol-phosphate aminotransferase: hisC.
(2) 3-(4-Hydroxyphenyl)pyruvate <=> Homogentisate. 3-(4-Hydroxyphenyl)pyruvate + Oxygen <=> Homogentisate + CO2 (R02521, EC 1.13.11.27). Catalysed by 4-hydroxyphenylpyruvate dioxygenase: hppD (M0D58_06925).
(3) Homogentisate <=> 4-Maleylacetoacetate. Homogentisate + Oxygen <=> 4-Maleylacetoacetate (R02519, EC 1.13.11.5). Catalysed by homogentisate 1,2-dioxygenase: M0D58_06915.
(4) 4-Maleylacetoacetate <=> 4-Fumarylacetoacetate. Reaction R03181. No gene is listed for this step.
(5) 4-Fumarylacetoacetate <=> Acetoacetate + Fumarate. Acetoacetate + Fumarate <=> 4-Fumarylacetoacetate + H2O (R01364, EC 3.7.1.2). Catalysed by fumarylacetoacetase: fahA (M0D58_06935).

[Reaction sequence 52 (genes listed for only part of it)]
(1) L-Valine <=> 3-Methyl-2-oxobutanoic acid. L-Valine + 2-Oxoglutarate <=> 3-Methyl-2-oxobutanoic acid + L-Glutamate (R01214, EC 2.6.1.42). Catalysed by branched-chain amino acid aminotransferase: M0D58_01810.
(2) 3-Methyl-2-oxobutanoic acid <=> 2-Dehydropantoate. 5,10-Methylenetetrahydrofolate + 3-Methyl-2-oxobutanoic acid + H2O <=> Tetrahydrofolate + 2-Dehydropantoate (R01226, EC 2.1.2.11). Catalysed by 3-methyl-2-oxobutanoate hydroxymethyltransferase: panB (M0D58_10060).
(3) 2-Dehydropantoate <=> (R)-Pantoate. Reaction R02472. No gene is listed for this step.
(4) New starting compound: L-Aspartate <=> beta-Alanine. L-Aspartate <=> beta-Alanine + CO2 (R00489, EC 4.1.1.11). Catalysed by aspartate 1-decarboxylase: M0D58_15200.
(5) (R)-Pantoate + beta-Alanine <=> Pantothenate. ATP + (R)-Pantoate + beta-Alanine <=> AMP + Diphosphate + Pantothenate (R02473, EC 6.3.2.1). Catalysed by pantoate--beta-alanine ligase: panC (M0D58_07370).

[Reaction sequence 53 (genes listed for only part of it)]
(1) UDP <=> dUDP. Reaction R02018 (M0D58_15360, M0D58_15370), as in step 7 of reaction sequence 8.
(2) dUDP <=> dUTP. Reaction R02331 (M0D58_02250), as in step 8 of reaction sequence 8.
(3) dUTP <=> dUMP. Reaction R02100. No gene is listed for this step.
(4) dUMP <=> dTMP. dUMP + 5,10-Methylenetetrahydrofolate <=> Dihydrofolate + dTMP (R02101, EC 2.1.1.45). Catalysed by thymidylate synthase: M0D58_16095.
(5) dTMP <=> dTDP. Reaction R02094. No gene is listed for this step.
(6) dTDP <=> dTTP. ATP + dTDP <=> ADP + dTTP (R02093, EC 2.7.4.6). Catalysed by nucleoside-diphosphate kinase: M0D58_02250.

[Reaction sequence 54 (genes listed for only part of it)]
(1) D-Fructose 6-phosphate <=> D-Glucosamine 6-phosphate. L-Glutamine + D-Fructose 6-phosphate <=> L-Glutamate + D-Glucosamine 6-phosphate (R00768, EC 2.6.1.16). Catalysed by glutamine---fructose-6-phosphate transaminase (isomerizing): glmS (M0D58_07355).
(2) D-Glucosamine 6-phosphate <=> alpha-D-Glucosamine 1-phosphate. Reaction R02060. No gene is listed for this step.
(3) alpha-D-Glucosamine 1-phosphate <=> N-Acetyl-alpha-D-glucosamine 1-phosphate. Reaction R05332. No gene is listed for this step.
(4) N-Acetyl-alpha-D-glucosamine 1-phosphate <=> UDP-N-acetyl-alpha-D-glucosamine. Reaction R00416. No gene is listed for this step.
(5) UDP-N-acetyl-alpha-D-glucosamine <=> UDP-N-acetyl-3-(1-carboxyvinyl)-D-glucosamine. Phosphoenolpyruvate + UDP-N-acetyl-alpha-D-glucosamine <=> UDP-N-acetyl-3-(1-carboxyvinyl)-D-glucosamine + Orthophosphate (R00660, EC 2.5.1.7). Catalysed by UDP-N-acetylglucosamine 1-carboxyvinyltransferase: murA (M0D58_14925).
(6) UDP-N-acetyl-3-(1-carboxyvinyl)-D-glucosamine <=> UDP-N-acetylmuramate. UDP-N-acetylmuramate + NAD+ <=> UDP-N-acetyl-3-(1-carboxyvinyl)-D-glucosamine + NADH + H+ (R03191, EC 1.3.1.98). Catalysed by UDP-N-acetylmuramate dehydrogenase: murB (M0D58_14890). Alternatively: UDP-N-acetylmuramate + NADP+ <=> UDP-N-acetyl-3-(1-carboxyvinyl)-D-glucosamine + NADPH + H+ (R03192, EC 1.3.1.98). Catalysed by UDP-N-acetylmuramate dehydrogenase: murB.

[Reaction sequence 55 (genes listed for only part of it)]
(1) Ammonia <=> L-Glutamine. ATP + L-Glutamate + Ammonia <=> ADP + Orthophosphate + L-Glutamine (R00253, EC 6.3.1.2). Catalysed by glutamine synthetase: M0D58_12145.
(2) L-Glutamine <=> Carbamoyl phosphate. 2 ATP + L-Glutamine + HCO3- + H2O <=> 2 ADP + Orthophosphate + L-Glutamate + Carbamoyl phosphate (R00575, EC 6.3.5.5). Catalysed by carbamoyl-phosphate synthase large subunit: carB (M0D58_00465), M0D58_12760; carbamoyl-phosphate synthase small subunit: M0D58_00460.
(3) Carbamoyl phosphate <=> L-Citrulline. Reaction R01398. No gene is listed for this step.
(4) L-Citrulline <=> N-(L-Arginino)succinate. Reaction R01954 (argG), as in step 7 of reaction sequence 45.
(5) N-(L-Arginino)succinate <=> L-Arginine. Reaction R01086 (argH), as in step 8 of reaction sequence 45.
(6) L-Arginine <=> CO2 + Ammonia. Reaction R13308. No gene is listed for this step.

[Reaction sequence 56]
(1) Chorismate <=> Prephenate (R01715, EC 5.4.99.5). Catalysed by chorismate mutase: M0D58_02240.
(2) Prephenate <=> Phenylpyruvate. Prephenate <=> Phenylpyruvate + H2O + CO2 (R01373, EC 4.2.1.51). Catalysed by prephenate dehydratase: pheA (M0D58_18085).
(3) Phenylpyruvate <=> L-Phenylalanine. L-Phenylalanine + 2-Oxoglutarate <=> Phenylpyruvate + L-Glutamate (R00694, EC 2.6.1.1, 2.6.1.9). Catalysed by aspartate aminotransferase: M0D58_01925, M0D58_03325, M0D58_14895; histidinol-phosphate aminotransferase: hisC.

[Reaction sequence 57 (genes listed for only part of it)]
(1) Tetrahydrofolate <=> 5,10-Methylenetetrahydrofolate. 5,10-Methylenetetrahydrofolate + Glycine + H2O <=> Tetrahydrofolate + L-Serine (R00945, EC 2.1.2.1). Catalysed by glycine hydroxymethyltransferase: M0D58_15400.
(2) 5,10-Methylenetetrahydrofolate <=> 5,10-Methenyltetrahydrofolate. 5,10-Methylenetetrahydrofolate + NADP+ <=> 5,10-Methenyltetrahydrofolate + NADPH (R01220, EC 1.5.1.5). Catalysed by methylenetetrahydrofolate dehydrogenase (NADP+) / methenyltetrahydrofolate cyclohydrolase: M0D58_10210.
(3) 5,10-Methenyltetrahydrofolate <=> 10-Formyltetrahydrofolate. 5,10-Methenyltetrahydrofolate + H2O <=> 10-Formyltetrahydrofolate + H+ (R01655, EC 3.5.4.9). Catalysed by methylenetetrahydrofolate dehydrogenase (NADP+) / methenyltetrahydrofolate cyclohydrolase: M0D58_10210.
(4) 10-Formyltetrahydrofolate <=> Tetrahydrofolate. Reaction R00943. No gene is listed for this step.

[Reaction sequence 58]
(1) Phosphoenolpyruvate <=> Oxaloacetate. Orthophosphate + Oxaloacetate <=> H2O + Phosphoenolpyruvate + CO2 (R00345, EC 4.1.1.31). Catalysed by phosphoenolpyruvate carboxylase: M0D58_00210.
(2) Oxaloacetate <=> L-Aspartate. L-Aspartate + 2-Oxoglutarate <=> Oxaloacetate + L-Glutamate (R00355, EC 2.6.1.1). Catalysed by aspartate aminotransferase: M0D58_01925, M0D58_03325, M0D58_14895.
(3) L-Aspartate <=> Oxaloacetate. Reaction R00355 (M0D58_01925, M0D58_03325, M0D58_14895), as in step 2 of reaction sequence 58.

Name of this pathway: Metabolic pathways - Chryseobacterium nepalense
KEGG pathway cnp01100
